bin_041 (David-Lee86/min-com-choc): 5-aminoimidazole ribonucleotide biosynthesis I
Organism: an organism or community that the file does not name
5 reactions and 8 genes.

- 5-phospho-α-D-ribose 1-diphosphate + L-glutamine + H2O => 5-phospho-β-D-ribosylamine + diphosphate + L-glutamate in the cytosol. 5-Phosphoribosylamine:pyrophosphate phosphoribosyltransferase, encoded by (bin_041_contig382_6127_6444_+) or (bin_041_contig989_116_1051_+) or (bin_041_contig989_1081_1767_+) or (bin_041_contig63_124_1494_+) or (bin_041_contig382_6471_7661_+).
- 5-phospho-β-D-ribosylamine + ATP + glycine => H+ + ADP + phosphate + N1-(5-phospho-β-D-ribosyl)glycinamide in the cytosol. 5-Phospho-D-ribosylamine:glycine ligase (ADP-forming), encoded by bin_041_contig1179_212_796_+.
- an N10-formyltetrahydrofolate + N1-(5-phospho-β-D-ribosyl)glycinamide => a tetrahydrofolate + N2-formyl-N1-(5-phospho-β-D-ribosyl)glycinamide + H+ in the cytosol. 10-Formyltetrahydrofolate:5'-phosphoribosylglycinamide, no gene assigned.
- ATP + N2-formyl-N1-(5-phospho-β-D-ribosyl)glycinamide + L-glutamine + H2O => H+ + L-glutamate + ADP + phosphate + 2-(formamido)-N1-(5-phospho-β-D-ribosyl)acetamidine in the cytosol. 5'-Phosphoribosylformylglycinamide:L-glutamine amido-ligase, encoded by (bin_041_contig489_2_214_+) or (bin_041_contig489_243_605_+).
- ATP + 2-(formamido)-N1-(5-phospho-β-D-ribosyl)acetamidine => H+ + ADP + phosphate + 5-amino-1-(5-phospho-β-D-ribosyl)imidazole in the cytosol. 2-(Formamido)-N1-(5-phosphoribosyl)acetamidine cyclo-ligase, encoded by bin_041_contig1179_212_796_+.